Ether lipid metabolism - Pseudomonas aeruginosa B136-33
KEGG pathway psg00565
Organism: Pseudomonas aeruginosa B136-33 (Prokaryotes > Bacteria > other Gammaproteobacteria > Pseudomonas)
Projected from a reference pathway through KEGG orthologs, so not all of it need apply to this organism.
Class: Metabolism > Lipid metabolism

[Reactions]
* Acylglycerone phosphate => O-Alkylglycerone phosphate. Acylglycerone phosphate + Long-chain alcohol <=> O-Alkylglycerone phosphate + Long-chain acid anion (R04311, EC 2.5.1.26). Catalysed by alkyldihydroxyacetonephosphate synthase: G655_09655.

[Other genes on the map]
* G655_08165: non-hemolytic phospholipase
